Vitamin B6 metabolism in Listeria grayi DSM 20601
Subsystem of AGORA 1.03 Listeria grayi DSM 20601, a genome-scale metabolic model of Listeria grayi DSM 20601. It holds 9 reactions and 8 genes.

1. Erythrose 4-phosphate dehydrogenase, EC 1.2.1.72
   D-Erythrose 4-phosphate + H2O + NAD+ <=> 4-Phospho-D-erythronate + 2 H+ + NADH  (cytosol)
   Genes: 525367.9.peg.1157 or 525367.9.peg.2298

2. Pyridoxine biosynthesis glutamine amidotransferase
   Glyceraldehyde 3-phosphate + L-glutamine + D-ribulose 5-phosphate(2-) => L-glutamate(1-) + 3 H2O + H+ + phosphate + Pyridoxal 5-phosphate  (cytosol)
   Genes: 525367.9.peg.1272 and 525367.9.peg.1273

3. O-Phospho-4-hydroxy-L-threonine:2-oxoglutarate aminotransferase, EC 2.6.1.52
   L-glutamate(1-) + 2-Oxo-3-hydroxy-4-phosphobutanoate <=> 2-Oxoglutarate + O-Phospho-4-hydroxy-L-threonine  (cytosol)
   Genes: 525367.9.peg.1930

4. 4-Hydroxy-L-threonine synthase, EC 4.2.3, 4.2.3.1
   H2O + O-Phospho-4-hydroxy-L-threonine => 4-Hydroxy-L-threonine + phosphate  (cytosol)
   Genes: 525367.9.peg.2173

5. NAD-dependent threonine 4-phosphate dehydrogenase
   NAD+ + O-Phospho-4-hydroxy-L-threonine <=> 2-Amino-3-oxo-4-phosphonooxybutyrate + H+ + NADH  (cytosol)
   Genes: 525367.9.peg.1085

6. 4-hydroxythreonine-4-phosphate dehydrogenase
   2-Amino-3-oxo-4-phosphonooxybutyrate + H+ => 3-Amino-2-oxopropyl phosphate + CO2  (cytosol)

7. Pyridoxamine Kinase, EC 2.7.1.35
   ATP + Pyridoxamine => ADP + H+ + Pyridoxamine 5-phosphate  (cytosol)
   Genes: 525367.9.peg.1359

8. Pyridoxal Kinase, EC 2.7.1.35
   ATP + Pyridoxal => ADP + H+ + Pyridoxal 5-phosphate  (cytosol)
   Genes: 525367.9.peg.1359

9. Pyridoxine Kinase, EC 2.7.1.35
   ATP + Pyridoxine => ADP + H+ + Pyridoxine 5-phosphate  (cytosol)
   Genes: 525367.9.peg.1359

Genes: 525367.9.peg.2173, 525367.9.peg.1157, 525367.9.peg.2298, 525367.9.peg.1930, 525367.9.peg.1085, 525367.9.peg.1272, 525367.9.peg.1273, 525367.9.peg.1359